Cobalamin transport and metabolism - Virgibacillus sp. SK37
KEGG pathway vir04980
Organism: Virgibacillus sp. SK37 (Prokaryotes > Bacteria > Bacilli > Virgibacillus)
Genes are placed on KEGG's reference pathway by orthology. The organism may not use every step.
Class: Organismal Systems > Digestive system

[Interactions and regulation (reference wiring, genes placed by orthology)]
- X953_06225 [MMAB] activates Cob(II)alamin by binding.
- Cobamide coenzyme binds X953_17460 [MMAA].

[Genes]
- X953_06225: ATP:cob(I)alamin adenosyltransferase [K00798; EC 2.5.1.17]
- X953_17460: transporter [K07588; EC 3.6.5.-]
